One subsystem of AGORA 1.03 Bifidobacterium thermacidophilum subsp. thermacidophilum DSM 15837, a genome-scale metabolic model of Bifidobacterium thermacidophilum subsp. thermacidophilum DSM 15837: 23 reactions and 13 genes.

- chorismate + L-glutamine => 4-amino-4-deoxychorismate + L-glutamate(1-) in the cytosol. 4-amino-4-deoxychorismate synthase (EC 2.6.1.85), encoded by g.239981.CDS.1721.
- 4-amino-4-deoxychorismate => 4-Aminobenzoate + H+ + pyruvate in the cytosol. 4-aminobenzoate synthase (EC 4.1.3.38), encoded by g.239981.CDS.997.
- 2-Amino-4-hydroxy-6-hydroxymethyl-7,8-dihydropteridine + 4-Aminobenzoate => Dihydropteroate + H2O in the cytosol. dihydropteroate synthase, encoded by g.239981.CDS.758.
- ATP + Dihydropteroate + L-glutamate(1-) => ADP + 7,8-Dihydrofolate + H+ + phosphate in the cytosol. dihydrofolate synthase (EC 6.3.2.12, 6.3.2.17), encoded by g.239981.CDS.838 and g.239981.CDS.838.
- 7,8-Dihydrofolate + NADP+ <=> Folate + NADPH in the cytosol. dihydrofolate reductase, encoded by g.239981.CDS.785.
- 7,8-Dihydrofolate + H+ + NADPH <=> NADP+ + 5,6,7,8-Tetrahydrofolate in the cytosol. Dihydrofolate Reductase (EC 1.5.1.3), encoded by g.239981.CDS.785.
- ATP + L-glutamate(1-) + 5,6,7,8-Tetrahydrofolate => ADP + H+ + phosphate + Tetrahydrofolyl-[Glu](2) in the cytosol. TetrahydrofolateL-glutamate gamma-ligase (ADP-forming) (EC 6.3.2.17), encoded by g.239981.CDS.838 and g.239981.CDS.838.
- ATP + Formate + 5,6,7,8-Tetrahydrofolate => 10-Formyltetrahydrofolate + ADP + phosphate in the cytosol. Formate-Tetrahydrofolate Ligase, encoded by g.239981.CDS.1501.
- 10-Formyltetrahydrofolate + ATP + 4 L-glutamate(1-) => 10-formyltetrahydrofolate-[Glu](5) + ADP + 3 H2O + H+ + phosphate in the cytosol. Folylpolyglutamate Synthetase (10Fthf), encoded by g.239981.CDS.838 and g.239981.CDS.838.
- H2O + 5,10-Methenyltetrahydrofolate <=> 10-Formyltetrahydrofolate + H+ in the cytosol. Methenyltetrahydrofolate Cyclohydrolase (EC 1.5.1.15, 3.5.4.9), encoded by g.239981.CDS.1501 or (g.239981.CDS.155 and g.239981.CDS.155).
- 5-Formiminotetrahydrofolate + L-glutamate(1-) <=> N-Formimidoyl-L-glutamate + H+ + 5,6,7,8-Tetrahydrofolate in the cytosol. Glutamate formiminotransferase (EC 2.1.2.5) @ Glutamate formyltransferase, encoded by g.239981.CDS.1544.
- 2-Amino-4-hydroxy-6-hydroxymethyl-7,8-dihydropteridine diphosphate + 4-Aminobenzoate => Dihydropteroate + Diphosphate in the cytosol. dihydropteroate synthase (EC 2.5.1.15), encoded by g.239981.CDS.758.
- 7,8-dihydroneopterin 3-triphosphate(4-) + 3 H2O => Dihydroneopterin + 2 H+ + 3 phosphate in the cytosol. alkaline phosphatase (Dihydroneopterin) (EC 3.1.3.1), encoded by g.239981.CDS.880.
- Dihydroneopterin => 2-Amino-4-hydroxy-6-hydroxymethyl-7,8-dihydropteridine + glycolaldehyde in the cytosol. dihydroneopterin aldolase, encoded by g.239981.CDS.580 or g.239981.CDS.65.
- 2-Amino-4-hydroxy-6-hydroxymethyl-7,8-dihydropteridine + ATP => 2-Amino-4-hydroxy-6-hydroxymethyl-7,8-dihydropteridine diphosphate + AMP + H+ in the cytosol. 2-amino-4-hydroxy-6-hydroxymethyldihydropteridine diphosphokinase, encoded by g.239981.CDS.65.
- meso-2,6-Diaminoheptanedioate + H2O + NADP+ <=> H+ + L-2-Amino-6-oxopimelate + NADPH + Ammonium in the cytosol. Meso-diaminopimelate D-dehydrogenase, no gene assigned.
- 5-Methyltetrahydrofolate + NADP+ <=> 2 H+ + 5,10-Methylenetetrahydrofolate + NADPH in the cytosol. methylenetetrahydrofolate reductase NADPH2, encoded by g.239981.CDS.1568.
- 5,10-Methylenetetrahydrofolate + NADP+ <=> 5,10-Methenyltetrahydrofolate + NADPH in the cytosol. Methylenetetrahydrofolate Dehydrogenase (NADP) (EC 1.5.1.5), encoded by g.239981.CDS.155 and g.239981.CDS.155.
- 5-Methyltetrahydrofolate + NAD+ <=> 2 H+ + 5,10-Methylenetetrahydrofolate + NADH in the cytosol. 5-Methyltetrahydrofolate:NAD+ Oxidoreductase / Ec:1.5.1.20, encoded by g.239981.CDS.1568.
- GTP + H2O => Formamidopyrimidine nucleoside triphosphate in the cytosol. GTP 7, 8-8, 9-Dihydrolase (EC 3.5.4.16), encoded by g.239981.CDS.180.
- Formamidopyrimidine nucleoside triphosphate + H2O => 2,5-Diaminopyrimidine nucleoside triphosphate + Formate + H+ in the cytosol. Formamidopyrimidine Nucleoside Triphosphate 7, 8-8, 9-Dihydrolase (EC 3.5.4.16), encoded by g.239981.CDS.180.
- 2,5-Diaminopyrimidine nucleoside triphosphate => 2,5-Diamino-6-(5-triphosphoryl-3,4-trihydroxy-2-oxopentyl)- amino-4-oxopyrimidine in the cytosol. GTP 7, 8-8, 9-Dihydrolase (EC 3.5.4.16), encoded by g.239981.CDS.180.
- 7,8-dihydroneopterin 3-triphosphate(4-) + H2O => 2,5-Diamino-6-(5-triphosphoryl-3,4-trihydroxy-2-oxopentyl)- amino-4-oxopyrimidine in the cytosol. 2-Amino-4-Hydroxy-6- (Erythro-1, 2, 3-Trihydroxypropyl) Dihydropteridine Triphosphate 7, 8-8, 9-Dihydrolase (EC 3.5.4.16), encoded by g.239981.CDS.180.

Subsystem: Folate metabolism